AGORA2 Capnocytophaga ochracea F0287: Thiamine metabolism
Organism: Capnocytophaga ochracea F0287
4 reactions and 6 genes.

1. thiazole phosphate synthesis (THZPSN)
   ATP + L-cysteine + 1-deoxy-D-xylulose 5-phosphate + L-tyrosine -> 4-Hydroxy-benzyl alcohol + 4-Methyl-5-(2-phosphoethyl)-thiazole + L-alanine + AMP + Carbon dioxide + Water + proton + Diphosphate  (cytosol)
   Genes: unknown genes and (WP_002671759.1 or HMPREF1977_RS05070 or WP_002673030.1)

2. thiamine kinase (TMK), EC 2.7.1.89
   ATP + Thiamin -> ADP + proton + Thiamin monophosphate  (cytosol)

3. thiamine-phosphate kinase (TMPK), EC 2.7.4.16
   ATP + Thiamin monophosphate -> ADP + Thiamine diphosphate  (cytosol)
   Genes: HMPREF1977_RS06335

4. thiaminase (TMN), EC 3.5.99.2
   Water + Thiamin -> 4-Amino-5-hydroxymethyl-2-methylpyrimidine + 4-Methyl-5-(2-hydroxyethyl)-thiazole + proton  (cytosol)
   Genes: HMPREF1977_RS03335 or WP_002672248.1

Genes: WP_002671759.1, HMPREF1977_RS05070, WP_002673030.1, HMPREF1977_RS03335, WP_002672248.1, HMPREF1977_RS06335